Cardiolipin Biosynthesis CL(20:3(11Z,14Z,17Z)/20:3(11Z,14Z,17Z)/22:6(4Z,7Z,10Z,13Z,16Z,19Z)/20:2(11Z,14Z)) (SMP0333474)

Organism: Mus musculus
Category: Metabolite Pathway / Metabolic

Description
Cardiolipin (CL) is an important component of the inner mitochondrial membrane where it constitutes about 20% of the total lipid composition. It is essential for the optimal function of numerous enzymes that are involved in mitochondrial energy metabolism (Wikipedia). Cardiolipin biosynthesis occurs mainly in the mitochondria, but there also exists an alternative synthesis route for CDP-diacylglycerol that takes place in the endoplasmic reticulum. This second route may supplement this pathway. All membrane-localized enzymes are coloured dark green in the image. First, dihydroxyacetone phosphate (or glycerone phosphate) from glycolysis is used by the cytosolic enzyme glycerol-3-phosphate dehydrogenase [NAD(+)] to synthesize sn-glycerol 3-phosphate. Second, the mitochondrial outer membrane enzyme glycerol-3-phosphate acyltransferase esterifies an acyl-group to the sn-1 position of sn-glycerol 3-phosphate to form 1-acyl-sn-glycerol 3-phosphate (lysophosphatidic acid or LPA). Third, the enzyme 1-acyl-sn-glycerol-3-phosphate acyltransferase converts LPA into phosphatidic acid (PA or 1,2-diacyl-sn-glycerol 3-phosphate) by esterifying an acyl-group to the sn-2 position of the glycerol backbone. PA is then transferred to the inner mitochondrial membrane to continue cardiolipin synthesis. Fourth, magnesium-dependent phosphatidate cytidylyltransferase catalyzes the conversion of PA into CDP-diacylglycerol. Fifth, CDP-diacylglycerol--glycerol-3-phosphate 3-phosphatidyltransferase synthesizes phosphatidylglycerophosphate (PGP). Sixth, phosphatidylglycerophosphatase and protein-tyrosine phosphatase dephosphorylates PGP to form phosphatidylglycerol (PG). Last, cardiolipin synthase catalyzes the synthesis of cardiolipin by transferring a phosphatidyl group from a second CDP-diacylglycerol to PG. It requires a divalent metal cation cofactor.

References
PMID 3027100, PMID 3755721, PMID 3015943, PMID 1721057, PMID 16682971, PMID 16141072